Pentose and glucuronate interconversions in Massilioclostridium coli
Subsystem of 1870991.0 (lanl/friendlyNets), a genome-scale metabolic model of Massilioclostridium coli. It holds 8 reactions and 7 genes.
The model file names no subsystems; reactions are grouped by the subsystem or pathway that their identifiers have in BiGG, VMH, KEGG or MetaCyc, so a group may be only a fragment of its pathway.

- D-Lyxulose + ATP -> D-Xylulose5-phosphate + ADP + H+ in the cytosol. ATP:D-xylulose 5-phosphotransferase (EC 2.7.1.17), encoded by WP_069987366.1.
- L-ribulose-5-phosphate <-> D-Xylulose5-phosphate in the cytosol. L-ribulose-5-phosphate 4-epimerase (EC 5.1.3.4), encoded by WP_069987367.1.
- D-Ribulose + ATP -> D-Ribulose5-phosphate + ADP + H+ in the cytosol. ATP:D-ribulose 5-phosphotransferase (EC 2.7.1.16, 2.7.1.47), encoded by WP_069988119.1.
- UTP + Glucose-1-phosphate -> UDP-glucose + PPi in the cytosol. UTP:alpha-D-glucose-1-phosphate uridylyltransferase (EC 2.7.7.9), encoded by WP_069986725.1.
- L-Ribulose + ATP -> ADP + H+ + L-ribulose-5-phosphate in the cytosol. ATP:L-ribulose 5-phosphotransferase (EC 2.7.1.16), encoded by WP_069988119.1.
- L-ribulose-5-phosphate <-> L-Xylulose 5-phosphate in the cytosol. L-ribulose-5-phosphate 3-epimerase (EC 5.-.-.-, 5.1.3.1, 5.1.3.22), encoded by WP_270739283.1.
- L-Lyxitol + NADP <-> L-Arabinose + NADPH + H+ in the cytosol. L-Arabitol:NADP+ 1-oxidoreductase (EC 1.1.1.21), encoded by WP_270739327.1.
- L-Lyxulose <-> L-Lyxose in the cytosol. L-lyxose aldose-ketose-isomerase (EC 5.3.1.-), encoded by WP_069988161.1.

Genes: WP_069987366.1, WP_069987367.1, WP_069988119.1, WP_069986725.1, WP_270739283.1, WP_270739327.1, WP_069988161.1